Tryptophan metabolism in Roseburia nov ERR2221407
Subsystem of AGORA2 Roseburia nov ERR2221407, a genome-scale metabolic model of Roseburia nov ERR2221407, version 2.01. It holds 9 reactions and 8 genes.

1. Acetyl Coenzyme A C-Acetyltransferase, EC 2.3.1.9
   2 Acetyl-CoA <=> Acetoacetyl-CoA + CoA  (cytosol)
   Genes: ERR2221407.contigs.RAST.CDS.2228 or ERR2221407.contigs.RAST.CDS.2228

2. anthranilate synthase, EC 4.1.3.27
   chorismate + L-glutamine => anthranilate + L-glutamate + H+ + Pyruvate  (cytosol)
   Genes: ERR2221407.contigs.RAST.CDS.2501 and ERR2221407.contigs.RAST.CDS.2500

3. anthranilate phosphoribosyltransferase, EC 2.4.2.18
   anthranilate + 5-Phospho-alpha-D-ribose 1-diphosphate => Diphosphate + N-(5-Phospho-D-ribosyl)anthranilate  (cytosol)
   Genes: ERR2221407.contigs.RAST.CDS.2495

4. phosphoribosylanthranilate isomerase, EC 5.3.1.24
   N-(5-Phospho-D-ribosyl)anthranilate <=> 1-(2-Carboxyphenylamino)-1-deoxy-D-ribulose 5-phosphate  (cytosol)
   Genes: ERR2221407.contigs.RAST.CDS.2498

5. indole-3-glycerol-phosphate synthase, EC 4.1.1.48
   1-(2-Carboxyphenylamino)-1-deoxy-D-ribulose 5-phosphate + H+ => C-(3-Indolyl)-glycerol 3-phosphate + CO2 + H2O  (cytosol)
   Genes: ERR2221407.contigs.RAST.CDS.2499

6. tryptophan synthase (indoleglycerol phosphate), EC 4.2.1.20
   C-(3-Indolyl)-glycerol 3-phosphate + L-serine => Glyceraldehyde 3-phosphate + H2O + L-tryptophan  (cytosol)
   Genes: ERR2221407.contigs.RAST.CDS.2496 and ERR2221407.contigs.RAST.CDS.2497

7. (1S,2R)-1-C-(indol-3-yl)glycerol 3-phosphate, EC 4.2.1.20
   C-(3-Indolyl)-glycerol 3-phosphate <=> Glyceraldehyde 3-phosphate + Indole  (cytosol)
   Genes: ERR2221407.contigs.RAST.CDS.2496 and ERR2221407.contigs.RAST.CDS.2497

8. tryptophan synthase (indole), EC 4.2.1.122, 4.2.1.20
   Indole + L-serine => H2O + L-tryptophan  (cytosol)
   Genes: ERR2221407.contigs.RAST.CDS.2497 and ERR2221407.contigs.RAST.CDS.2496

9. anthranilate synthase 2, EC 4.1.3.27
   chorismate + Ammonium => anthranilate + H2O + H+ + Pyruvate  (cytosol)
   Genes: ERR2221407.contigs.RAST.CDS.2501 and ERR2221407.contigs.RAST.CDS.2500

Genes: ERR2221407.contigs.RAST.CDS.2228, ERR2221407.contigs.RAST.CDS.2495, ERR2221407.contigs.RAST.CDS.2501, ERR2221407.contigs.RAST.CDS.2500, ERR2221407.contigs.RAST.CDS.2499, ERR2221407.contigs.RAST.CDS.2498, ERR2221407.contigs.RAST.CDS.2496, ERR2221407.contigs.RAST.CDS.2497